One subsystem of 2702.483 (emmamglass/bacterialvaginosis_interactions), a genome-scale metabolic model of Gardnerella vaginalis: 4 reactions and 4 genes.
The model file names no subsystems; reactions are grouped by the subsystem or pathway that their identifiers have in BiGG, VMH, KEGG or MetaCyc, so a group may be only a fragment of its pathway.
Gene identifiers with a prefix, such as gva:HMPREF0424_0663, appear to be sequence matches in KEGG and can belong to other species.

1. 2-Hydroxybutyrate:NAD+ oxidoreductase, EC 1.1.1.27
   2-Hydroxybutyrate + NAD <=> 2-Oxobutyrate + NADH + H+  (cytosol)
   Genes: gva:HMPREF0424_0663 or gvg:HMPREF0421_20527

2. 2-Oxobutanoate formate lyase, EC 2.3.1.-, 2.3.1.54
   CoA + 2-Oxobutyrate <=> Propionyl-CoA + Formate  (cytosol)
   Genes: gvg:HMPREF0421_20633

3. Propane-1,2-diol:NAD+ oxidoreductase, EC 1.1.1.77
   1,2-Propanediol + NAD <=> NADH + H+ + L-Lactaldehyde  (cytosol)
   Genes: gvh:HMPREF9231_0868

4. Malonyl-Coa:Pyruvate Carboxytransferase, EC 2.1.3.1
   Pyruvate + Malonyl-CoA <=> Acetyl-CoA + Oxaloacetate  (cytosol)

Subsystem: Propanoate metabolism